One subsystem of AGORA2 Salmonella enterica subsp enterica serovar Dublin str CT 02021853, a genome-scale metabolic model of Salmonella enterica subsp enterica serovar Dublin str CT 02021853, version 2.01: 36 reactions and 30 genes.

- ATP + Cobinamide + H+ ⇌ Adenosyl cobinamide + triphosphate(5-) in the cytosol. Cobinamide adenyltransferase (EC 2.5.1.17), encoded by SED_RS08075.
- Adenosyl cobinamide + ATP → Adenosyl cobinamide phosphate + ADP + H+ in the cytosol. Adenosyl cobinamide kinase (EC 2.7.1.156), encoded by SED_RS11620 or (SED_RS00945 or WP_000951811.1).
- Adenosyl cobinamide phosphate + GTP + H+ → Adenosine-GDP-cobinamide + Diphosphate in the cytosol. Adenosyl cobinamide phosphate guanyltransferase (EC 2.7.1.156), encoded by 439851.8.2356_35.peg.
- Adenosine-GDP-cobinamide + N1-(alpha-D-ribosyl)-5,6-dimethylbenzimidazole → Adenosylcobalamin + GMP + H+ in the cytosol. Adenosylcobalamin 5-phosphate synthase (EC 3.1.3.73), encoded by 439851.8.2355_37.peg.
- Adenosyl cobinamide + GTP → Adenosyl cobinamide phosphate + GDP + H+ in the cytosol. Adenosyl cobinamide kinase (GTP) (EC 2.7.1.156), encoded by SED_RS11620 or (WP_000951811.1 or SED_RS00945).
- 2 Cob(I)alamin + H+ + NAD+ ⇌ 2 Cob(II)alamin + NADH in the cytosol. NADH cobIIalamin oxidoreductase (EC 1.16.1.4), encoded by SED_RS11795.
- S-Adenosyl-L-methionine + cobalt-precorrin 3 → S-Adenosyl-L-homocysteine + cobalt-precorrin 4 in the cytosol. precorrin-3B C17-methyltransferase (EC 2.1.1.131), encoded by 439851.8.2365_9.peg or 439851.8.2366_9.peg.
- S-Adenosyl-L-methionine + Precorrin 1 ⇌ S-Adenosyl-L-homocysteine + dihydrosirohydrochlorin in the cytosol. S adenosyl L methionine precorrin 1 C methyltransferase, encoded by SED_RS18560.
- S-Adenosyl-L-methionine + Uroporphyrinogen III ⇌ S-Adenosyl-L-homocysteine + H+ + Precorrin 1 in the cytosol. S adenosyl L methionine uroporphyrinogen III C methyltransferase, encoded by SED_RS18560.
- S-Adenosyl-L-methionine + dihydrosirohydrochlorin → S-Adenosyl-L-homocysteine + H+ + Precorrin 3 A in the cytosol. precorrin-2 C20-methyltransferase (EC 2.1.1.130), encoded by 439851.8.2362.peg.
- dihydrosirohydrochlorin + NAD+ → H+ + NADH + sirohydrochlorin in the cytosol. sirohydrochlorin dehydrogenase (NAD) (EC 1.3.1.76, 2.1.1.107), encoded by 439851.8.3784_1_2.peg or 439851.8.3784_1_2.peg.
- Co2+ + sirohydrochlorin → cobalt-precorrin 2 + H+ in the cytosol. sirohydrochlorin cobaltochelatase, irreversible (EC 4.99.1.3), encoded by 439851.8.2363_3.peg.
- Fe2+ + sirohydrochlorin → 3 H+ + Siroheme in the cytosol. sirohydrochlorin ferrochelatase (EC 2.1.1.107, 1.3.1.76, 4.99.1.4), encoded by SED_RS11655 or SED_RS18560.
- S-Adenosyl-L-methionine + cobalt-precorrin 4 → S-Adenosyl-L-homocysteine + cobalt-precorrin 5 + H+ in the cytosol. precorrin-4 C11-methyltransferase (EC 2.1.1.133), no gene assigned.
- S-Adenosyl-L-methionine + cobalt-precorrin 5 + H2O → Acetaldehyde + S-Adenosyl-L-homocysteine + cobalt-precorrin 6 + H+ in the cytosol. precorrin-5 C1-methyltransferase (EC 2.1.1.-), no gene assigned.
- cobalt-precorrin 6 + H+ + NADPH → cobalt-dihydro-precorrin 6 + NADP+ in the cytosol. precorrin-6A reductase (EC 1.3.1.54), encoded by 439851.8.2364_15.peg.
- 2 S-Adenosyl-L-methionine + cobalt-dihydro-precorrin 6 → 2 S-Adenosyl-L-homocysteine + CO2 + cobalt-precorrin 8 + H+ in the cytosol. precorrin-6Y C5,15-methyltransferase (decarboxylating) (EC 2.1.1.132), encoded by 439851.8.2369_21.peg.
- cobalt-precorrin 8 ⇌ Cobyrinate in the cytosol. precorrin-8X methylmutase (EC 5.4.1.2), encoded by 439851.8.2371_24.peg.
- 2 ATP + Cobyrinate + 2 L-glutamine + H2O → 2 ADP + Cob(II)yrinate a,c diamide + 2 L-glutamate + H+ + Diphosphate in the cytosol. Cob(II)yrinate a,c-diamide synthase (glutamine-hydrolysing) (EC 6.3.1.-), encoded by 439851.8.2373_27.peg.
- 2 Cob(II)yrinate a,c diamide + NADH → 2 Cob(I)yrinate a,c diamide + H+ + NAD+ in the cytosol. cob(II)yrinic acid a,c-diamide reductase (EC 1.16.8.1), no gene assigned.
- ATP + Cob(I)yrinate a,c diamide + H+ → Adenosyl cobyrinate diamide + triphosphate(5-) in the cytosol. cob(I)yrinic acid a,c-diamide adenosyltransferase (EC 2.5.1.17), encoded by 439851.8.1646_31.peg or 439851.8.2388_31.peg.
- Adenosyl cobyrinate diamide + 4 ATP + 4 L-glutamine + 4 H2O → adenosyl-cobyric acid + 4 ADP + 4 L-glutamate + 4 H+ + 4 phosphate in the cytosol. adenosylcobyric acid synthase (glutamine-hydrolysing) (EC 6.3.5.10), encoded by 439851.8.2357.peg.
- adenosyl-cobyric acid + 1-Aminopropan-2-ol + ATP → Adenosyl cobinamide + ADP + H+ + phosphate in the cytosol. adenosylcobinamide-phosphate synthase (EC 6.3.1.10), encoded by 439851.8.2178.peg or 439851.8.2356_35.peg.
- adenosyl-cobyric acid + D-1-Aminopropan-2-ol O-phosphate + ATP → Adenosyl cobinamide phosphate + ADP + H+ + phosphate in the cytosol. adenosylcobinamide-phosphate synthase (EC 6.3.1.10), encoded by 439851.8.2372_33.peg.
- S-Adenosyl-L-methionine + Cobalt-precorrin-5b → S-Adenosyl-L-homocysteine + cobalt-precorrin 6 in the cytosol. Precorrin-5 C1-methyltransferase, step 2, encoded by 439851.8.2370_13.peg.
- 2 S-Adenosyl-L-methionine + Coproporphyrinogen III → 2 CO2 + 2 5-Deoxyadenosine + 2 L-methionine + Protoporphyrinogen IX in the cytosol. Oxygen Independent coproporphyrinogen-III oxidase (EC 1.3.99.22), encoded by SED_RS21145.
- 3 Fumarate + Protoporphyrinogen IX → Protoporphyrin + 3 Succinate in the cytosol. protoporphyrinogen oxidase (anaerobic) (EC 1.3.3.4), encoded by SED_RS21060.
- ATP + L-threonine → ADP + H+ + L-Threonine O-3-phosphate in the cytosol. L threonine kinase (EC 2.7.1.177), no gene assigned.
- H+ + L-Threonine O-3-phosphate → D-1-Aminopropan-2-ol O-phosphate + CO2 in the cytosol. threonine-phosphate decarboxylase (EC 4.1.1.81), encoded by 439851.8.813.peg.
- S-Adenosyl-L-methionine + Precorrin 3B → S-Adenosyl-L-homocysteine + 3 H+ + Precorrin 4 in the cytosol. precorrin-3B C17-methyltransferase (EC 2.1.1.131), encoded by 439851.8.2365_9.peg or 439851.8.2366_9.peg.
- S-Adenosyl-L-methionine + Precorrin 4 → S-Adenosyl-L-homocysteine + H+ + Precorrin 5 in the cytosol. precorrin-4 C11-methyltransferase (EC 2.1.1.133), encoded by 439851.8.2367.peg.
- H+ + NADPH + Precorrin 6A → NADP+ + Precorrin 6B in the cytosol. precorrin-6A reductase (EC 1.3.1.54), encoded by 439851.8.2364_15.peg.
- 2 S-Adenosyl-L-methionine + Precorrin 6B → 2 S-Adenosyl-L-homocysteine + CO2 + 2 H+ + Precorrin 8 in the cytosol. precorrin-6Y C5,15-methyltransferase (decarboxylating) (EC 2.1.1.132), encoded by 439851.8.2368_17.peg.
- H+ + Precorrin 8 → Hydrogenobyrinate in the cytosol. precorrin-8X methylmutase (EC 5.4.1.2), encoded by 439851.8.2371_24.peg.
- 2 ATP + 2 L-glutamine + H2O + Hydrogenobyrinate → 2 ADP + 2 L-glutamate + H+ + Hydrogenobyrinate a,c diamide + Diphosphate in the cytosol. Hydrogenobyrinate  <=> Hydrogenobyrinate a,c diamide (EC 6.3.5.9, 6.3.5.11), encoded by 439851.8.2373_27.peg.
- N1-(5-Phospho-alpha-D-ribosyl)-5,6-dimethylbenzimidazole + H2O → phosphate + N1-(alpha-D-ribosyl)-5,6-dimethylbenzimidazole in the cytosol. alpha-ribazole 5-phosphate phosphatase (EC 3.1.3.-), encoded by SED_RS03950.

Subsystem: Vitamin B12 metabolism